Biosynthesis of nucleotide sugars - Luteibacter aegosomatissinici
KEGG pathway laeo01250
Organism: Luteibacter aegosomatissinici (Prokaryotes > Bacteria > other Gammaproteobacteria > Luteibacter)
Projected from a reference pathway through KEGG orthologs, so not all of it need apply to this organism.
Only part of this genome's gene assignments is listed here.
Class: Pathway map

UDP-MurNAc biosynthesis, Fru-6P => UDP-MurNAc (module M00995, complete in this genome):
(1) D-Fructose 6-phosphate => D-Glucosamine 6-phosphate. L-Glutamine + D-Fructose 6-phosphate <=> L-Glutamate + D-Glucosamine 6-phosphate (R00768, EC 2.6.1.16). Catalysed by glutamine---fructose-6-phosphate transaminase (isomerizing): glmS (L2Y97_04265), L2Y97_21740.
(2) D-Glucosamine 6-phosphate => alpha-D-Glucosamine 1-phosphate. alpha-D-Glucosamine 1-phosphate <=> D-Glucosamine 6-phosphate (R02060, EC 5.4.2.10). Catalysed by phosphoglucosamine mutase: glmM (L2Y97_13620).
(3) alpha-D-Glucosamine 1-phosphate => N-Acetyl-alpha-D-glucosamine 1-phosphate. Acetyl-CoA + alpha-D-Glucosamine 1-phosphate <=> CoA + N-Acetyl-alpha-D-glucosamine 1-phosphate (R05332, EC 2.3.1.157). Catalysed by bifunctional UDP-N-acetylglucosamine pyrophosphorylase / glucosamine-1-phosphate N-acetyltransferase: glmU (L2Y97_01450).
(4) N-Acetyl-alpha-D-glucosamine 1-phosphate => UDP-N-acetyl-alpha-D-glucosamine. UTP + N-Acetyl-alpha-D-glucosamine 1-phosphate <=> Diphosphate + UDP-N-acetyl-alpha-D-glucosamine (R00416, EC 2.7.7.23). Catalysed by bifunctional UDP-N-acetylglucosamine pyrophosphorylase / glucosamine-1-phosphate N-acetyltransferase: glmU.
(5) UDP-N-acetyl-alpha-D-glucosamine => UDP-N-acetyl-3-(1-carboxyvinyl)-D-glucosamine. Phosphoenolpyruvate + UDP-N-acetyl-alpha-D-glucosamine <=> UDP-N-acetyl-3-(1-carboxyvinyl)-D-glucosamine + Orthophosphate (R00660, EC 2.5.1.7). Catalysed by UDP-N-acetylglucosamine 1-carboxyvinyltransferase: murA (L2Y97_04660).
(6) UDP-N-acetyl-3-(1-carboxyvinyl)-D-glucosamine => UDP-N-acetylmuramate. UDP-N-acetylmuramate + NAD+ <=> UDP-N-acetyl-3-(1-carboxyvinyl)-D-glucosamine + NADH + H+ (R03191, EC 1.3.1.98). Catalysed by UDP-N-acetylmuramate dehydrogenase: murB (L2Y97_15995). Alternatively: UDP-N-acetylmuramate + NADP+ <=> UDP-N-acetyl-3-(1-carboxyvinyl)-D-glucosamine + NADPH + H+ (R03192, EC 1.3.1.98). Catalysed by UDP-N-acetylmuramate dehydrogenase: murB.

dTDP-L-Rha biosynthesis, Glc-1P => dTDP-L-Rha (module M00793, complete in this genome):
(1) D-Glucose 1-phosphate => dTDP-glucose. dTTP + D-Glucose 1-phosphate <=> Diphosphate + dTDP-glucose (R02328, EC 2.7.7.24). Catalysed by glucose-1-phosphate thymidylyltransferase: rfbA (L2Y97_04315).
(2) dTDP-glucose => dTDP-4-oxo-6-deoxy-D-glucose. dTDP-glucose <=> dTDP-4-oxo-6-deoxy-D-glucose + H2O (R06513, EC 4.2.1.46). Catalysed by dTDP-glucose 4,6-dehydratase: rfbB (L2Y97_04320).
(3) dTDP-4-oxo-6-deoxy-D-glucose <=> dTDP-4-dehydro-beta-L-rhamnose (R06514, EC 5.1.3.13). Catalysed by dTDP-4-dehydrorhamnose 3,5-epimerase: rfbC (L2Y97_04310).
(4) dTDP-4-dehydro-beta-L-rhamnose => dTDP-L-rhamnose. dTDP-L-rhamnose + NADP+ <=> dTDP-4-dehydro-beta-L-rhamnose + NADPH + H+ (R02777, EC 1.1.1.133). Catalysed by dTDP-4-dehydrorhamnose reductase: rfbD (L2Y97_04305).

CMP-KDO biosynthesis, ribulose-5P => CMP-KDO (module M00063, complete in this genome):
(1) D-Ribulose 5-phosphate => D-Arabinose 5-phosphate. Reaction R01530.
(2) D-Arabinose 5-phosphate => 3-Deoxy-D-manno-octulosonate 8-phosphate. 3-Deoxy-D-manno-octulosonate 8-phosphate + Orthophosphate <=> Phosphoenolpyruvate + D-Arabinose 5-phosphate + H2O (R03254, EC 2.5.1.55). Catalysed by 2-dehydro-3-deoxyphosphooctonate aldolase (KDO 8-P synthase): kdsA (L2Y97_14130).
(3) 3-Deoxy-D-manno-octulosonate 8-phosphate => 3-Deoxy-D-manno-octulosonate. Reaction R03350.
(4) 3-Deoxy-D-manno-octulosonate => CMP-3-deoxy-D-manno-octulosonate. CTP + 3-Deoxy-D-manno-octulosonate <=> Diphosphate + CMP-3-deoxy-D-manno-octulosonate (R03351, EC 2.7.7.38). Catalysed by 3-deoxy-manno-octulosonate cytidylyltransferase (CMP-KDO synthetase): kdsB (L2Y97_07125).

UDP-Glc biosynthesis, Glc => UDP-Glc (module M00549, complete in this genome):
(1) alpha-D-Glucose => alpha-D-Glucose 6-phosphate. ATP + alpha-D-Glucose <=> ADP + alpha-D-Glucose 6-phosphate (R01786, EC 2.7.1.2). Catalysed by glucokinase: glk (L2Y97_21690).
(2) alpha-D-Glucose 6-phosphate => D-Glucose 1-phosphate. D-Glucose 1-phosphate <=> alpha-D-Glucose 6-phosphate (R00959, EC 5.4.2.2). Catalysed by phosphoglucomutase: pgm (L2Y97_11170).
(3) D-Glucose 1-phosphate => UDP-glucose. Reaction R00289.

UDP-MurNAc biosynthesis, anhMurNAc => UDP-MurNAc (module M00996, complete in this genome):
(1) 1,6-Anhydro-N-acetyl-beta-muramate => N-Acetylmuramic acid 6-phosphate. ATP + 1,6-Anhydro-N-acetyl-beta-muramate + H2O <=> ADP + N-Acetylmuramic acid 6-phosphate (R12755, EC 2.7.1.170). Catalysed by anhydro-N-acetylmuramic acid kinase: L2Y97_21045.
(2) N-Acetylmuramic acid 6-phosphate => N-Acetylmuramate. Reaction R11785.
(3) N-Acetylmuramate => N-Acetylmuramic acid alpha-1-phosphate. Reaction R11024.
(4) N-Acetylmuramic acid alpha-1-phosphate => UDP-N-acetylmuramate. N-Acetylmuramic acid alpha-1-phosphate + UTP <=> UDP-N-acetylmuramate + Diphosphate (R11025, EC 2.7.7.99). Catalysed by N-acetyl-alpha-D-muramate 1-phosphate uridylyltransferase: L2Y97_17535.

Further reactions:
- CDP-4-dehydro-6-deoxy-D-glucose => CDP-4-dehydro-3,6-dideoxy-D-glucose. CDP-4-dehydro-3,6-dideoxy-D-glucose + NAD+ + H2O <=> CDP-4-dehydro-6-deoxy-D-glucose + NADH + H+ (R03391, EC 1.17.1.1). Catalysed by CDP-4-dehydro-6-deoxyglucose reductase, E3: L2Y97_02580.
- CDP-4-dehydro-6-deoxy-D-glucose => CDP-4-dehydro-3,6-dideoxy-D-glucose. CDP-4-dehydro-3,6-dideoxy-D-glucose + NADP+ + H2O <=> CDP-4-dehydro-6-deoxy-D-glucose + NADPH + H+ (R03392, EC 1.17.1.1). Catalysed by CDP-4-dehydro-6-deoxyglucose reductase, E3: L2Y97_02580.
- UDP-glucuronate <=> UDP-D-galacturonate (R01385, EC 5.1.3.6). Catalysed by UDP-glucuronate 4-epimerase: L2Y97_15965.
- UDP-glucose <=> UDP-alpha-D-galactose (R00291, EC 5.1.3.2). Catalysed by UDP-glucose 4-epimerase: galE (L2Y97_09965), galE (L2Y97_11985).
- alpha-D-Glucose 6-phosphate <=> D-Fructose 6-phosphate (R13199, EC 5.3.1.9). Catalysed by glucose-6-phosphate isomerase: pgi (L2Y97_14985).

Modules complete in this genome:
- CMP-KDO biosynthesis, ribulose-5P => CMP-KDO (M00063)
- UDP-Glc biosynthesis, Glc => UDP-Glc (M00549)
- dTDP-L-Rha biosynthesis, Glc-1P => dTDP-L-Rha (M00793)
- UDP-GlcNAc biosynthesis, prokaryotes, Fru-6P => UDP-GlcNAc (M00909)
- UDP-MurNAc biosynthesis, Fru-6P => UDP-MurNAc (M00995)
- UDP-GlcA/GalA biosynthesis, UDP-Glc => UDP-GlcA => UDP-GalA (M00999)
- UDP-MurNAc biosynthesis, anhMurNAc => UDP-MurNAc (M00996)
